iCN718 strain model 980514.3: Fatty acid biosynthesis
Organism: Acinetobacter baumannii strain 980514.3
4 reactions and 16 genes.

- Acetyl-CoA + ATP C10H12N5O13P3 + Bicarbonate → ADP C10H12N5O10P2 + H+ + Malonyl CoA C24H33N7O19P3S + Phosphate in the cytosol. Acetyl-CoA carboxylase (EC 6.4.1.2), encoded by (ABAYE0614 or ABAYE1537 or ABAYE1538 or ABAYE3153) and (ABAYE1537 or ABAYE2291 or ABAYE2438).
- Acyl carrier protein + Malonyl CoA C24H33N7O19P3S → CoA + Malonyl-[acyl-carrier protein] in the cytosol. Malonyl-CoA-ACP transacylase (EC 2.3.1.-, 2.3.1.0, 2.3.1.39), encoded by ABAYE2227 or ABAYE2993.
- Acyl carrier protein + Acetyl-CoA → Acetyl-ACP + CoA in the cytosol. Acetyl-CoA ACP transacylase (EC 2.3.1.-, 2.3.1.179, 2.3.1.180), encoded by ABAYE2562.
- Acyl carrier protein + Propanoyl-CoA → CoA + Propanoyl-ACP in the cytosol. PPACO, encoded by ABAYE1514 or ABAYE1706 or ABAYE2246 or (ABAYE2992 and ABAYE3250 and ABAYE2951 and ABAYE2562 and ABAYE1586).